# Lipoic acid metabolism - Candidatus Pelagibacter sp. RS39
KEGG pathway pela00785
Organism: Candidatus Pelagibacter sp. RS39 (Prokaryotes > Bacteria > Alphaproteobacteria > Pelagibacter)
Projected from a reference pathway through KEGG orthologs, so not all of it need apply to this organism.
Only part of this genome's gene assignments is listed here.
Class: Metabolism > Metabolism of cofactors and vitamins

Reactions:
  [Dihydrolipoyllysine-residue succinyltransferase] S-glutaryldihydrolipoyllysine => Enzyme N6-(dihydrolipoyl)lysine + Glutaryl-CoA. Glutaryl-CoA + Enzyme N6-(dihydrolipoyl)lysine <=> CoA + [Dihydrolipoyllysine-residue succinyltransferase] S-glutaryldihydrolipoyllysine (R02571, EC 2.3.1.61). Catalysed by 2-oxoglutarate dehydrogenase E2 component (dihydrolipoamide succinyltransferase): B5L73_06310.
  [Dihydrolipoyllysine-residue succinyltransferase] S-succinyldihydrolipoyllysine => Succinyl-CoA + Enzyme N6-(dihydrolipoyl)lysine. Succinyl-CoA + Enzyme N6-(dihydrolipoyl)lysine <=> CoA + [Dihydrolipoyllysine-residue succinyltransferase] S-succinyldihydrolipoyllysine (R02570, EC 2.3.1.61). Catalysed by 2-oxoglutarate dehydrogenase E2 component (dihydrolipoamide succinyltransferase): B5L73_06310.
